Pathway: Biosynthesis of nucleotide sugars - Pan paniscus (bonobo)
KEGG pathway pps01250
Organism: Pan paniscus (bonobo) (Eukaryotes > Animals > Mammals > Primates)
Projected from a reference pathway through KEGG orthologs, so not all of it need apply to this organism.
Class: Pathway map

[CMP-Neu5Ac/Neu5Gc biosynthesis, animals, UDP-GlcNAc => CMP-Neu5Ac => CMP-Neu5Gc (module M00955, complete in this genome)]
1. UDP-N-acetyl-alpha-D-glucosamine => N-Acetyl-D-mannosamine. UDP-N-acetyl-alpha-D-glucosamine + H2O <=> N-Acetyl-D-mannosamine + UDP (R00414, EC 3.2.1.183). Catalysed by bifunctional UDP-N-acetylglucosamine 2-epimerase / N-acetylmannosamine kinase: GNE (100967642).
2. N-Acetyl-D-mannosamine => N-Acetyl-D-mannosamine 6-phosphate. ATP + N-Acetyl-D-mannosamine <=> ADP + N-Acetyl-D-mannosamine 6-phosphate (R02705, EC 2.7.1.60). Catalysed by bifunctional UDP-N-acetylglucosamine 2-epimerase / N-acetylmannosamine kinase: GNE.
3. N-Acetyl-D-mannosamine 6-phosphate => N-Acetylneuraminate 9-phosphate. N-Acetylneuraminate 9-phosphate + Orthophosphate <=> N-Acetyl-D-mannosamine 6-phosphate + Phosphoenolpyruvate + H2O (R04435, EC 2.5.1.56, 2.5.1.57). Catalysed by sialic acid synthase: NANS (100982112).
4. N-Acetylneuraminate 9-phosphate => N-Acetylneuraminate. N-Acetylneuraminate 9-phosphate + H2O <=> N-Acetylneuraminate + Orthophosphate (R01805, EC 3.1.3.29). Catalysed by N-acylneuraminate-9-phosphatase: NANP (100987370).
5. N-Acetylneuraminate <=> CMP-N-acetylneuraminate. CTP + N-Acetylneuraminate <=> Diphosphate + CMP-N-acetylneuraminate (R01117, EC 2.7.7.43). Catalysed by N-acylneuraminate/3-deoxy-D-glycero-D-galacto-nononate cytidylyltransferase: CMAS (100970394).
6. CMP-N-acetylneuraminate <=> CMP-N-glycoloylneuraminate. CMP-N-acetylneuraminate + 2 Ferrocytochrome b5 + Oxygen + 2 H+ <=> CMP-N-glycoloylneuraminate + 2 Ferricytochrome b5 + H2O (R01115, EC 1.14.18.2). Catalysed by CMP-N-acetylneuraminate monooxygenase: CMAH (100978297).

[UDP-GlcNAc biosynthesis, eukaryotes, Fru-6P => UDP-GlcNAc (module M00892, complete in this genome)]
1. D-Fructose 6-phosphate => D-Glucosamine 6-phosphate. L-Glutamine + D-Fructose 6-phosphate <=> L-Glutamate + D-Glucosamine 6-phosphate (R00768, EC 2.6.1.16). Catalysed by glutamine---fructose-6-phosphate transaminase (isomerizing): GFPT2 (100990871), GFPT1 (100994132).
2. D-Glucosamine 6-phosphate => N-Acetyl-D-glucosamine 6-phosphate. Acetyl-CoA + D-Glucosamine 6-phosphate <=> CoA + N-Acetyl-D-glucosamine 6-phosphate (R02058, EC 2.3.1.4). Catalysed by glucosamine-phosphate N-acetyltransferase: GNPNAT1 (100967769).
3. N-Acetyl-D-glucosamine 6-phosphate <=> N-Acetyl-alpha-D-glucosamine 1-phosphate (R08193, EC 5.4.2.3). Catalysed by phosphoacetylglucosamine mutase: PGM3 (100973170).
4. N-Acetyl-alpha-D-glucosamine 1-phosphate => UDP-N-acetyl-alpha-D-glucosamine. UTP + N-Acetyl-alpha-D-glucosamine 1-phosphate <=> Diphosphate + UDP-N-acetyl-alpha-D-glucosamine (R00416, EC 2.7.7.23). Catalysed by UDP-N-acetylglucosamine/UDP-N-acetylgalactosamine diphosphorylase: UAP1 (100986482), UAP1L1 (100986664).

[UDP-Glc biosynthesis, Glc => UDP-Glc (module M00549, complete in this genome)]
1. alpha-D-Glucose => alpha-D-Glucose 6-phosphate. ATP + alpha-D-Glucose <=> ADP + alpha-D-Glucose 6-phosphate (R01786, EC 2.7.1.1, 2.7.1.2). Catalysed by hexokinase: HKDC1 (100969639), HK1 (100969975), HK2 (100983149), HK3 (100990081), 100993163; glucokinase: GCK (100979621).
2. alpha-D-Glucose 6-phosphate => D-Glucose 1-phosphate. D-Glucose 1-phosphate <=> alpha-D-Glucose 6-phosphate (R00959, EC 5.4.2.2). Catalysed by phosphoglucomutase: PGM1 (100977295); phosphoglucomutase / phosphopentomutase: PGM2 (100993927).
3. D-Glucose 1-phosphate => UDP-glucose. UTP + D-Glucose 1-phosphate <=> Diphosphate + UDP-glucose (R00289, EC 2.7.7.9). Catalysed by UTP--glucose-1-phosphate uridylyltransferase: UGP2 (100980155).

[GDP-Man biosynthesis, Man => GDP-Man (module M01015, complete in this genome)]
1. D-Mannose => D-Mannose 6-phosphate. ATP + D-Mannose <=> ADP + D-Mannose 6-phosphate (R01326, EC 2.7.1.1). Catalysed by hexokinase: HKDC1, HK1, HK2, HK3, 100993163.
2. D-Mannose 6-phosphate <=> D-Mannose 1-phosphate (R01818, EC 5.4.2.8). Catalysed by phosphomannomutase: PMM2 (100979756), PMM1 (100987538).
3. D-Mannose 1-phosphate => GDP-mannose. GTP + D-Mannose 1-phosphate <=> Diphosphate + GDP-mannose (R00885, EC 2.7.7.13). Catalysed by mannose-1-phosphate guanylyltransferase: GMPPA (100971917), GMPPB (100986111).

[UDP-Gal biosynthesis, Gal => UDP-Gal (module M00554, complete in this genome)]
1. alpha-D-Galactose => alpha-D-Galactose 1-phosphate. ATP + alpha-D-Galactose <=> ADP + alpha-D-Galactose 1-phosphate (R01092, EC 2.7.1.6). Catalysed by galactokinase: GALK1 (100987312).
2. alpha-D-Galactose 1-phosphate => UDP-alpha-D-galactose. UDP-glucose + alpha-D-Galactose 1-phosphate <=> D-Glucose 1-phosphate + UDP-alpha-D-galactose (R00955, EC 2.7.7.12). Catalysed by UDPglucose--hexose-1-phosphate uridylyltransferase: GALT (130540458).

[GDP-L-Fuc biosynthesis, GDP-Man => GDP-L-Fuc (module M01016, complete in this genome)]
1. GDP-mannose => GDP-4-dehydro-6-deoxy-D-mannose. GDP-mannose <=> GDP-4-dehydro-6-deoxy-D-mannose + H2O (R00888, EC 4.2.1.47). Catalysed by GDPmannose 4,6-dehydratase: GMDS (100967696).
2. GDP-4-dehydro-6-deoxy-D-mannose => GDP-L-fucose. GDP-L-fucose + NADP+ <=> GDP-4-dehydro-6-deoxy-D-mannose + NADPH + H+ (R05692, EC 1.1.1.271). Catalysed by GDP-L-fucose synthase: GFUS (100976007).

[GDP-L-Fuc biosynthesis, L-Fuc => GDP-L-Fuc (module M01001, complete in this genome)]
1. L-Fucose => L-Fucose 1-phosphate. ATP + L-Fucose <=> ADP + L-Fucose 1-phosphate (R03161, EC 2.7.1.52). Catalysed by fucokinase: FCSK (100981840).
2. L-Fucose 1-phosphate => GDP-L-fucose. GTP + L-Fucose 1-phosphate <=> Diphosphate + GDP-L-fucose (R01951, EC 2.7.7.30). Catalysed by fucose-1-phosphate guanylyltransferase: 100990811.

[UDP-Xyl/L-Ara biosynthesis, UDP-Glc => UDP-Xyl => UDP-L-Ala (module M00997, partly present)]
1. UDP-glucose => UDP-glucuronate. UDP-glucose + H2O + 2 NAD+ <=> UDP-glucuronate + 2 NADH + 2 H+ (R00286, EC 1.1.1.22). Catalysed by UDPglucose 6-dehydrogenase: UGDH (100976107).
2. UDP-glucuronate => UDP-D-xylose. UDP-glucuronate <=> UDP-D-xylose + CO2 (R01384, EC 4.1.1.35). Catalysed by UDP-glucuronate decarboxylase: UXS1 (100969707).
3. UDP-D-xylose <=> UDP-L-arabinose. Reaction R01473. No gene is listed for this step.

[Further reactions]
- dTDP-glucose => dTDP-4-oxo-6-deoxy-D-glucose. dTDP-glucose <=> dTDP-4-oxo-6-deoxy-D-glucose + H2O (R06513, EC 4.2.1.46). Catalysed by dTDP-glucose 4,6-dehydratase: TGDS (100976334).
- D-Fructose 6-phosphate <=> D-Mannose 6-phosphate. D-Mannose 6-phosphate <=> D-Fructose 6-phosphate (R00772, EC 5.3.1.8). Catalysed by mannose-6-phosphate isomerase: MPI (100971759).
- N-Acetyl-alpha-D-galactosamine 1-phosphate => UDP-N-acetyl-D-galactosamine. UTP + N-Acetyl-alpha-D-galactosamine 1-phosphate <=> Diphosphate + UDP-N-acetyl-D-galactosamine (R10183, EC 2.7.7.83). Catalysed by UDP-N-acetylglucosamine/UDP-N-acetylgalactosamine diphosphorylase: UAP1, UAP1L1.
- D-Mannose 6-phosphate => 3-Deoxy-D-glycero-D-galacto-non-2-ulopyranosonate 9-phosphate. Phosphoenolpyruvate + D-Mannose 6-phosphate + H2O <=> 3-Deoxy-D-glycero-D-galacto-non-2-ulopyranosonate 9-phosphate + Orthophosphate (R11439, EC 2.5.1.132). Catalysed by sialic acid synthase: NANS.
- 3-Deoxy-D-glycero-D-galacto-non-2-ulopyranosonate => CMP-3-deoxy-D-glycero-D-galacto-non-2-ulopyranosonate. CTP + 3-Deoxy-D-glycero-D-galacto-non-2-ulopyranosonate <=> Diphosphate + CMP-3-deoxy-D-glycero-D-galacto-non-2-ulopyranosonate (R11441, EC 2.7.7.92). Catalysed by N-acylneuraminate/3-deoxy-D-glycero-D-galacto-nononate cytidylyltransferase: CMAS.
- myo-Inositol => D-Glucuronate. myo-Inositol + Oxygen <=> D-Glucuronate + H2O (R01184, EC 1.13.99.1). Catalysed by inositol oxygenase: MIOX (100971293).
- N-Acetyl-D-glucosamine => N-Acetyl-D-glucosamine 6-phosphate. ATP + N-Acetyl-D-glucosamine <=> ADP + N-Acetyl-D-glucosamine 6-phosphate (R01201, EC 2.7.1.59). Catalysed by N-acetylglucosamine kinase: NAGK (100984493).
- UDP-glucose <=> UDP-alpha-D-galactose (R00291, EC 5.1.3.2). Catalysed by UDP-glucose 4-epimerase: GALE (100986058).
- alpha-D-Glucose 6-phosphate <=> D-Fructose 6-phosphate (R13199, EC 5.3.1.9). Catalysed by glucose-6-phosphate isomerase: GPI (100983300).
- D-Fructose => D-Fructose 6-phosphate. ATP + D-Fructose <=> ADP + D-Fructose 6-phosphate (R00760, EC 2.7.1.1). Catalysed by hexokinase: HKDC1, HK1, HK2, HK3, 100993163.
- D-Glucosamine => D-Glucosamine 6-phosphate. ATP + D-Glucosamine <=> ADP + D-Glucosamine 6-phosphate (R01961, EC 2.7.1.1). Catalysed by hexokinase: HKDC1, HK1, HK2, HK3, 100993163.
- N-Acetyl-D-galactosamine => N-Acetyl-alpha-D-galactosamine 1-phosphate. N-Acetyl-D-galactosamine + ATP <=> N-Acetyl-alpha-D-galactosamine 1-phosphate + ADP (R08967, EC 2.7.1.157). Catalysed by N-acetylgalactosamine kinase: GALK2 (100993695).

[Modules complete in this genome]
- UDP-Glc biosynthesis, Glc => UDP-Glc (M00549)
- UDP-Gal biosynthesis, Gal => UDP-Gal (M00554)
- UDP-GlcNAc biosynthesis, eukaryotes, Fru-6P => UDP-GlcNAc (M00892)
- CMP-Neu5Ac/Neu5Gc biosynthesis, animals, UDP-GlcNAc => CMP-Neu5Ac => CMP-Neu5Gc (M00955)
- GDP-L-Fuc biosynthesis, GDP-Man => GDP-L-Fuc (M01016)
- UDP-GlcNAc biosynthesis, GlcNAc => UDP-GlcNAc (M01003)
- GDP-Man biosynthesis, Man => GDP-Man (M01015)
- GDP-L-Fuc biosynthesis, L-Fuc => GDP-L-Fuc (M01001)
- GDP-Man biosynthesis, Fru-6P => GDP-Man (M01000)
